# Sulfur cycle - Actinomyces gaoshouyii
KEGG pathway actp01320
Organism: Actinomyces gaoshouyii (Prokaryotes > Bacteria > Actinomycetota > Actinomyces)
Derived from the reference map by orthology, which does not show that the pathway is active here.
Class: Pathway map

## Assimilatory sulfate reduction, sulfate => H2S (module M00176, partly present)
Step 1: Sulfate => Adenylyl sulfate. ATP + Sulfate <=> Diphosphate + Adenylyl sulfate (R00529, EC 2.7.7.4). Catalysed by sulfate adenylyltransferase subunit 1: B6G06_02445; sulfate adenylyltransferase subunit 2: B6G06_02450.
Step 2: Adenylyl sulfate => 3'-Phosphoadenylyl sulfate. Reaction R00509. No gene is listed for this step.
Step 3: 3'-Phosphoadenylyl sulfate => Sulfite. Thioredoxin + 3'-Phosphoadenylyl sulfate <=> Thioredoxin disulfide + Sulfite + Adenosine 3',5'-bisphosphate (R02021, EC 1.8.4.8). Catalysed by phosphoadenosine phosphosulfate reductase: B6G06_02455.
Step 4: Sulfite => Hydrogen sulfide. Hydrogen sulfide + 6 Oxidized ferredoxin + 3 H2O <=> Sulfite + 6 Reduced ferredoxin + 6 H+ (R00859, EC 1.8.7.1). Catalysed by sulfite reductase (ferredoxin): B6G06_02460.

## Modules complete in this genome
* Cysteine biosynthesis, serine => cysteine (M00021)
